AGORA2 Cutibacterium acnes HL044PA1: Reactions with no subsystem
Organism: Cutibacterium acnes HL044PA1
20 reactions and 48 genes.

reaction | equation | compartment | EC | gene rule | PMID
ATPS4: ATP synthase (four protons for one ATP) | ADP [cytosol] + 4 H+ [extracellular space] + phosphate [cytosol] -> ATP [cytosol] + H2O [cytosol] + 3 H+ [cytosol] | several | 3.6.3.14 | HMPREF9607_RS11065 and unknown gene and HMPREF9607_RS11045 and HMPREF9607_RS11050 and HMPREF9607_RS11085 and unknown gene and HMPREF9607_RS11060 and HMPREF9607_RS11055 and unknown gene | -
CYO1b: cytochrome-c oxidase (2 protons) | 2 Ferrocytochrome C + 2 H+ + 0.5 O2 -> 2 Ferricytochrome c + H2O | cytosol | 1.9.3.1 | HMPREF9607_RS02480 or HMPREF9607_RS02485 or HMPREF9607_RS02540 | -
CYOO3: cytochrome-c oxidase (H+/e- = 2) | 2 Ferrocytochrome C [cytosol] + 6 H+ [cytosol] + 0.5 O2 [cytosol] -> 2 Ferricytochrome c [cytosol] + H2O [cytosol] + 4 H+ [extracellular space] | several | 1.9.3.1 | HMPREF9607_RS02540 and unknown gene and HMPREF9607_RS02480 and HMPREF9607_RS02485 | -
CYTBD: cytochrome oxidase bd (ubiquinol-8: 2 protons) | 2 H+ [cytosol] + 0.5 O2 [cytosol] + Ubiquinol-8 [cytosol] -> H2O [cytosol] + 2 H+ [extracellular space] + Ubiquinone-8 [cytosol] | several | 1.10.3.14 | 765109.3.1567_17.peg or 765109.3.1568_19.peg | -
HYD1: hydrogenase (ubiquinone-8: 2 protons) | Hydrogen [cytosol] + 2 H+ [cytosol] + Ubiquinone-8 [cytosol] -> 2 H+ [extracellular space] + Ubiquinol-8 [cytosol] | several | 1.12.99.6 | unknown genes and HMPREF9607_RS07200 | -
NADH5: NADH dehydrogenase (ubiquinone-8 ) | H+ + NADH + Ubiquinone-8 -> NAD+ + Ubiquinol-8 | cytosol | 1.6.5.3 | HMPREF9607_RS07340 | -
NADH6: NADH dehydrogenase (ubiquinone-8 & 3.5 protons) | 4.5 H+ [cytosol] + NADH [cytosol] + Ubiquinone-8 [cytosol] -> 3.5 H+ [extracellular space] + NAD+ [cytosol] + Ubiquinol-8 [cytosol] | several | 1.6.5.3 | HMPREF9607_RS10215 and HMPREF9607_RS10220 and HMPREF9607_RS10225 and (HMPREF9607_RS10235 or HMPREF9607_RS10355) and HMPREF9607_RS10260 and HMPREF9607_RS10195 and (HMPREF9607_RS10350 or HMPREF9607_RS10205) and HMPREF9607_RS10240 and (HMPREF9607_RS10210 or HMPREF9607_RS06585) and HMPREF9607_RS10255 and HMPREF9607_RS10230 and (HMPREF9607_RS10200 or HMPREF9607_RS10345) and HMPREF9607_RS10250 and HMPREF9607_RS10245 | -
NO3R1: Nitrate reductase (Ubiquinol-8) | 2 H+ [cytosol] + Nitrate [cytosol] + Ubiquinol-8 [cytosol] -> H2O [cytosol] + 2 H+ [extracellular space] + Nitrite [cytosol] + Ubiquinone-8 [cytosol] | several | 1.7.99.4 | 765109.3.689_1.peg or 765109.3.690_2.peg or 765109.3.691_4.peg or 765109.3.692_3.peg | -
CYOmq: Cytochrome oxidase, proton pump (Menaquinol) | 4 H+ [cytosol] + Menaquinol 8 [cytosol] + 0.5 O2 [cytosol] -> H2O [cytosol] + 4 H+ [extracellular space] + Menaquinone 8 [cytosol] | several | 1.10.3.12 | 765109.3.542_5.peg or 765109.3.543_6.peg or 765109.3.544_8.peg or 765109.3.555_7.peg | -
NADH10: NADH dehydrogenase (menaquinone-8 & 0 protons) | H+ + Menaquinone 8 + NADH -> Menaquinol 8 + NAD+ | cytosol | 1.6.5.3 | HMPREF9607_RS07340 | -
CYTBD2: cytochrome oxidase bd (menaquinol-8: 2 protons) | 2 H+ [cytosol] + Menaquinol 8 [cytosol] + 0.5 O2 [cytosol] -> H2O [cytosol] + 2 H+ [extracellular space] + Menaquinone 8 [cytosol] | several | 1.10.3.12 | 765109.3.1567_17.peg or 765109.3.1568_19.peg | -
bio1 | 0.0079397 10-Formyltetrahydrofolate + 0.0079397 2-Demethylmenaquinone 8 + 0.0079397 5-Methyltetrahydrofolate + 0.0079397 acyl carrier protein + 0.0018061 Peptidoglycan polymer (n subunits) + 0.0079397 Adenosylcobalamin + 0.0018061 Anteisoheptadecanoyllipoteichoic acid (n=24), linked, unsubstituted + 0.0018061 Anteisoheptadecanoyllipoteichoic acid (n=24), linked, N-acetyl-D-glucosamine + 0.0018061 Anteisoheptadecanoyllipoteichoic acid (n=24), linked, D-alanine substituted + 0.0018061 Anteisoheptadecanoyllipoteichoic acid (n=24), linked, glucose substituted + 0.26756 L-alanine + 0.0079397 S-Adenosyl-L-methionine + 0.1934 L-arginine + 0.14833 L-asparagine + 0.14833 L-aspartate + 41.2914 ATP + 0.0079397 calcium(2+) + 0.0079397 Chloride + 0.0085871 cardiolipin (tetraoctadecanoyl, n-C18:0) + 0.0085871 cardiolipin (14-methyl-hexadecanoyl, anteiso-C17) + 0.0085871 cardiolipin (15-methyl-hexadecanoyl, iso-C17) + 0.0079397 CoA + 0.0079397 Co2+ + 0.026124 CTP + 0.0079397 Cu2+ + 0.056954 L-cysteine + 0.010748 dATP + 0.016122 dCTP + 0.016122 dGTP + DNA replication + 0.010748 dTTP + 0.0079397 FAD + 0.0079397 Fe2+ + 0.0079397 Fe3+ + 0.261 L-glutamine + 0.261 L-glutamate + 0.40933 Glycine + 0.0018061 glycerol teichoic acid (n=45), linked, unsubstituted + 0.0018061 glycerol teichoic acid (n=45), linked, D-ala substituted + 0.0018061 glycerol teichoic acid (n=45), linked, glucose substituted + 0.0079397 Reduced glutathione + 0.042403 GTP + 41.257 H+ + 0.081948 L-histidine + 0.0018061 Isoheptadecanoyllipoteichoic acid (n=24), linked, unsubstituted + 0.0018061 Isoheptadecanoyllipoteichoic acid (n=24), linked, N-acetyl-D-glucosamine + 0.0018061 Isoheptadecanoyllipoteichoic acid (n=24), linked, D-alanine substituted + 0.0018061 Isoheptadecanoyllipoteichoic acid (n=24), linked, glucose substituted + 0.27043 L-isoleucine + 0.0079397 potassium + 0.34746 L-leucine + 0.3237 L-lysine + 0.1135 L-methionine + 0.0079397 magnesium + 0.0079397 Mn2+ + 0.0079397 Menaquinone 8 + 0.0079397 NAD+ + 0.0079397 NADP+ + 0.0085871 phosphatidylethanolamine (dioctadecanoyl, n-C18:0) + 0.0085871 Phosphatidylethanolamine (14-methyl-hexadecanoyl, anteiso-C17) + 0.0085871 Phosphatidylethanolamine (15-methyl-hexadecanoyl, iso-C17) + 0.0085871 Phosphatidylglycerol (dioctadecanoyl, n-C18:0) + 0.0085871 Phosphatidylglycerol (14-methyl-hexadecanoyl, anteiso-C17) + 0.0085871 Phosphatidylglycerol (15-methyl-hexadecanoyl, iso-C17) + 0.17619 L-phenylalanine + 0.0079397 Protoheme + 0.16103 L-proline + Protein biosynthesis + 0.0079397 Putrescine + 0.0079397 Pyridoxal 5-phosphate + 0.0079397 Ubiquinone-8 + 0.0079397 Riboflavin + RNA transcription + 0.21675 L-serine + 0.0079397 Siroheme + 0.0079397 sulfate + 0.0079397 Spermidine + 0.0018061 Stearoyllipoteichoic acid (n=24), linked, unsubstituted + 0.0018061 Stearoyllipoteichoic acid (n=24), linked, N-acetyl-D-glucosamine + 0.0018061 Stearoyllipoteichoic acid (n=24), linked, D-alanine substituted + 0.0018061 Stearoyllipoteichoic acid (n=24), linked, glucose substituted + 0.0018061 minor teichoic acid (acetylgalactosamine glucose phosphate, n=30) + 0.0079397 5,6,7,8-Tetrahydrofolate + 0.0079397 Thiamine diphosphate + 0.18684 L-threonine + 0.054496 L-tryptophan + 0.11104 L-tyrosine + 0.0018061 Undecaprenyl diphosphate + 0.028225 UTP + 0.30772 L-valine + 0.0079397 Zinc -> 0.0072242 Peptidoglycan polymer (n-1 subunits) + 41.257 ADP + 0.0079397 apoprotein + Produced biomass + 0.0079397 Cobinamide + 0.0079397 5,6-Dimethylbenzimidazole + 45.354 H2O + 41.2491 phosphate + 0.18489 Diphosphate | cytosol | - | - | -
DMSOR1: Dimethyl sulfoxide reductase (Menaquinol 8) | Dimethyl sulfoxide + Menaquinol 8 -> Dimethyl sulfide + H2O + Menaquinone 8 | cytosol | 1.8.5.3 | (HMPREF9607_RS03125 or HMPREF9607_RS12980) and unknown gene and (HMPREF9607_RS12985 or HMPREF9607_RS03135) | -
DMSORmq: Dimethyl sulfoxide reductase (Menaquinol) | Dimethyl sulfoxide [extracellular space] + Menaquinol 8 [cytosol] -> Dimethyl sulfide [extracellular space] + H2O [extracellular space] + Menaquinone 8 [cytosol] | several | - | 765109.3.677_13.peg or 765109.3.678_13.peg or 765109.3.679_16.peg or 765109.3.680_16.peg or 765109.3.681_18.peg | -
NO3R2: Nitrate reductase (Menaquinol-8) | 2 H+ [cytosol] + Menaquinol 8 [cytosol] + Nitrate [cytosol] -> H2O [cytosol] + 2 H+ [extracellular space] + Menaquinone 8 [cytosol] + Nitrite [cytosol] | several | 1.7.99.4 | 765109.3.689_1.peg or 765109.3.690_2.peg or 765109.3.691_4.peg or 765109.3.692_3.peg | -
TMAOR1: Trimethylamine N-oxide reductase (menaquinol 8) | H+ + Menaquinol 8 + Trimethylamine N-oxide -> H2O + Menaquinone 8 + trimethylamine | cytosol | 1.6.6.9 | (HMPREF9607_RS12980 or HMPREF9607_RS03125) and unknown gene and (HMPREF9607_RS03135 or HMPREF9607_RS12985) | -
DMSOR2: Dimethyl sulfoxide reductase (Demethylmenaquinol 8) | 2-Demethylmenaquinol 8 + Dimethyl sulfoxide -> 2-Demethylmenaquinone 8 + Dimethyl sulfide + H2O | cytosol | 1.8.5.3 | (HMPREF9607_RS03135 or HMPREF9607_RS12985) and (HMPREF9607_RS03125 or HMPREF9607_RS12980) and unknown gene | -
NADH9: NADH dehydrogenase (demethylmenaquinone-8 & 0 protons) | 2-Demethylmenaquinone 8 + H+ + NADH -> 2-Demethylmenaquinol 8 + NAD+ | cytosol | 1.6.5.3 | HMPREF9607_RS07340 | -
DMSORdmq: Dimethyl sulfoxide reductase (2-demethylmenaquinone) | 2-Demethylmenaquinol 8 [cytosol] + Dimethyl sulfoxide [extracellular space] -> 2-Demethylmenaquinone 8 [cytosol] + Dimethyl sulfide [extracellular space] + H2O [extracellular space] | several | - | 765109.3.677_13.peg or 765109.3.678_13.peg or 765109.3.679_16.peg or 765109.3.680_16.peg or 765109.3.681_18.peg | -
TMAOR2: Trimethylamine N-oxide reductase (demethylmenaquinol 8) | 2-Demethylmenaquinol 8 + H+ + Trimethylamine N-oxide -> 2-Demethylmenaquinone 8 + H2O + trimethylamine | cytosol | 1.6.6.9 | (HMPREF9607_RS03135 or HMPREF9607_RS12985) and unknown gene and (HMPREF9607_RS12980 or HMPREF9607_RS03125) | -

Genes: HMPREF9607_RS11065, HMPREF9607_RS11045, HMPREF9607_RS11050, HMPREF9607_RS11085, HMPREF9607_RS11060, HMPREF9607_RS11055, HMPREF9607_RS02480, HMPREF9607_RS02485, HMPREF9607_RS02540, 765109.3.542_5.peg, 765109.3.543_6.peg, 765109.3.544_8.peg, 765109.3.555_7.peg, 765109.3.1567_17.peg, 765109.3.1568_19.peg, HMPREF9607_RS03125, HMPREF9607_RS12980, HMPREF9607_RS12985, HMPREF9607_RS03135, 765109.3.677_13.peg, 765109.3.678_13.peg, 765109.3.679_16.peg, 765109.3.680_16.peg, 765109.3.681_18.peg, HMPREF9607_RS07200, HMPREF9607_RS07340, HMPREF9607_RS10215, HMPREF9607_RS10220, HMPREF9607_RS10225, HMPREF9607_RS10235, HMPREF9607_RS10355, HMPREF9607_RS10260, HMPREF9607_RS10195, HMPREF9607_RS10350, HMPREF9607_RS10205, HMPREF9607_RS10240, HMPREF9607_RS10210, HMPREF9607_RS06585, HMPREF9607_RS10255, HMPREF9607_RS10230, HMPREF9607_RS10200, HMPREF9607_RS10345, HMPREF9607_RS10250, HMPREF9607_RS10245, 765109.3.689_1.peg, 765109.3.690_2.peg, 765109.3.691_4.peg, 765109.3.692_3.peg